ModelinRefCondition_cbp_c (bgoli/cbmpy-dev): Anaplerotic Reactions
Organism: an organism or community that the file does not name
3 reactions.
The model file names no subsystems; reactions are grouped by the subsystem or pathway that their identifiers have in BiGG, VMH, KEGG or MetaCyc, so a group may be only a fragment of its pathway.

1. phosphoenolpyruvate carboxylase, EC 4.1.1.31
   CO2 + H2O + Phosphoenolpyruvate → H+ + Phosphate + Oxaloacetate  (cytosol)

2. inorganic diphosphatase, EC 3.6.1.1
   H2O + Diphosphate → H+ + 2 Phosphate  (cytosol)

3. malic enzyme (NAD), EC 1.1.1.38, 1.1.1.39
   NADP+ + L-Malate → CO2 + NADPH + Pyruvate  (cytosol)